SRR9220657.asm1 (Gibbons-Lab/2021_microbiome_course_data): Purine metabolism (De novo)
Organism: an organism or community that the file does not name
3 reactions and 4 genes.
The model file names no subsystems; reactions are grouped by the subsystem or pathway that their identifiers have in BiGG, VMH, KEGG or MetaCyc, so a group may be only a fragment of its pathway.

1. Phosphoribosylamine---glycine ligase, EC 6.3.4.13
   ATP + Glycine + 5-Phospho-beta-D-ribosylamine ⇌ ADP + N1-(5-Phospho-D-ribosyl)glycinamide + H+ + Phosphate  (cytosol)
   Genes: k141_169_2

2. Phosphoribosylformylglycinamidine cyclo-ligase, EC 6.3.3.1
   ATP + 2-(Formamido)-N1-(5-phospho-D-ribosyl)acetamidine → ADP + 5-amino-1-(5-phospho-D-ribosyl)imidazole + Phosphate + H+  (cytosol)
   Genes: k141_10_9

3. Phosphoribosylaminoimidazole carboxylase  ATP dependent
   5-amino-1-(5-phospho-D-ribosyl)imidazole + ATP + CO2 + H2O → 5-amino-1-(5-phospho-D-ribosyl)imidazole-4-carboxylate + ADP + 2 H+ + Phosphate  (cytosol)
   Genes: k141_113_11 and k141_113_12

Genes: k141_113_11, k141_113_12, k141_169_2, k141_10_9